Tyrosine metabolism in Deinococcus proteolyticus (strain ATCC 35074 / DSM 20540 / JCM 6276 / NBRC 101906 / NCIMB 13154 / VKM Ac-1939 / CCM 2703)
Subsystem of Path2Models BMID000000141301, a genome-scale metabolic model of Deinococcus proteolyticus (strain ATCC 35074 / DSM 20540 / JCM 6276 / NBRC 101906 / NCIMB 13154 / VKM Ac-1939 / CCM 2703). It holds 22 reactions and 11 genes.
The model assigns no subsystems; reactions are grouped by the KEGG pathway of their KEGG reaction, so a group may be only a fragment of its pathway. Arrows are two-way because the pipeline did not curate directions.

- 2 H(+) + succinate(2-) + NADPH <=> 4-oxobutanoate + H2O + NADP(+) in the intracellular. Succinate-semialdehyde:NADP+ oxidoreductase (EC 1.2.1.16, 1.2.1.79), encoded by Deipr_2256 or MetaCyc_GCFA_2313_MONOMER.
- H(+) + H(+) + (3E)-5-oxopent-3-ene-1,2,5-tricarboxylate + NADPH <=> 5-Carboxymethyl-2-hydroxymuconic semialdehyde + H2O + NADP(+) in the intracellular. 5-carboxymethyl-2-hydroxymuconic-semialdehyde:NADP+ oxidoreductase (EC 1.1.1.312, 1.2.1.45), encoded by Deipr_2622.
- 2 H(+) + NADH(2-) + (3E)-5-oxopent-3-ene-1,2,5-tricarboxylate <=> 5-Carboxymethyl-2-hydroxymuconic semialdehyde + H2O + NAD(+) in the intracellular. 5-carboxymethyl-2-hydroxymuconic-semialdehyde:NAD+ oxidoreductase (EC 1.1.1.312, 1.2.1.45, 1.2.1.60), encoded by Deipr_2622.
- 2 H(+) + NADH(2-) + succinate(2-) <=> 4-oxobutanoate + H2O + NAD(+) in the intracellular. Succinate-semialdehyde:NAD+ oxidoreductase (EC 1.2.1.16, 1.2.1.24), encoded by Deipr_2256.
- H2O + (3,4-dihydroxyphenyl)acetate + NAD(+) <=> H(+) + NADH(2-) + dioxygen + 4-hydroxyphenylacetate in the intracellular. 4-hydroxyphenylacetate,NADH:oxygen oxidoreductase (3-hydroxylating) (EC 1.14.14.9), encoded by Deipr_2619.
- H2O + (3,4-dihydroxyphenyl)acetate + NAD(+) <=> H(+) + NADH(2-) + 3-hydroxyphenylacetate + dioxygen in the intracellular. 3-Hydroxyphenylacetate,NADH:oxygen oxidoreductase (3-hydroxylating) (EC 1.14.14.9), encoded by Deipr_2619.
- H2O + dioxygen + L-Normetanephrine <=> NH4(+) + 3-methoxy-4-hydroxyphenylglycolaldehyde + hydrogen peroxide in the intracellular. L-Normetanephrine:oxygen oxidoreductase (deaminating) (copper-containing) (EC 1.4.3.4), encoded by Deipr_2240.
- H(+) + H2O + dioxygen + Metanephrine <=> H(+) + 3-methoxy-4-hydroxyphenylglycolaldehyde + hydrogen peroxide + methylammonium in the intracellular. L-Metanephrine:oxygen oxidoreductase (deaminating) (flavin-containing) (EC 1.4.3.4), encoded by Deipr_2240.
- H2O + R-adrenaline + dioxygen <=> 3,4-dihydroxymandelaldehyde + hydrogen peroxide + methylammonium in the intracellular. 4-[(1R)-1-Hydroxy-2-(methylamino)ethyl]-1,2-benzenediol:oxygen oxidoreductase(deaminating)(flavin-containing) (EC 1.4.3.4), encoded by Deipr_2240.
- H(+) + H2O + dioxygen + noradrenaline <=> H(+) + NH4(+) + 3,4-dihydroxymandelaldehyde + hydrogen peroxide in the intracellular. 4-[(1R)-2-Amino-1-hydroxyethyl]-1,2-benzenediol:oxygen oxidoreductase(deaminating)(flavin-containing) (EC 1.4.3.4), encoded by Deipr_2240.
- H2O + dopamine + dioxygen <=> 3,4-dihydroxyphenylacetaldehyde + NH4(+) + hydrogen peroxide in the intracellular. 4-(2-Aminoethyl)-1,2-benzenediol:oxygen oxidoreductase(deaminating)(flavin-containing) (EC 1.4.3.21, 1.4.3.4, 1.4.3.6, 1.4.9.2), encoded by Deipr_2240.
- H2O + 3-methoxytyramine + dioxygen <=> NH4(+) + hydrogen peroxide + (4-hydroxy-3-methoxyphenyl)acetaldehyde in the intracellular. 3-Methoxytyramine:oxygen oxidoreductase (deaminating) (copper-containing) (EC 1.4.3.4), encoded by Deipr_2240.
- H2O + dioxygen + tyramine <=> NH4(+) + hydrogen peroxide + (4-hydroxyphenyl)acetaldehyde in the intracellular. Tyramine:oxygen oxidoreductase(deaminating)(flavin-containing) (EC 1.4.3.21, 1.4.3.22, 1.4.3.4, 1.4.3.6, 1.4.9.2), encoded by Deipr_2240.
- H(+) + H2O + dioxygen + L-tyrosine zwitterion <=> H(+) + NH4(+) + 3-(4-hydroxyphenyl)pyruvate + hydrogen peroxide in the intracellular. L-Tyrosine:oxygen oxidoreductase (deaminating) (EC 1.4.3.2), encoded by Deipr_1702 or Deipr_1725.
- 2-oxoglutarate + L-tyrosine zwitterion <=> 3-(4-hydroxyphenyl)pyruvate + L-glutamate in the intracellular. L-tyrosine:2-oxoglutarate aminotransferase (EC 2.6.1.1, 2.6.1.5, 2.6.1.57, 2.6.1.9), encoded by Deipr_1702 or Deipr_1725.
- pyruvate + L-tyrosine zwitterion <=> 3-(4-hydroxyphenyl)pyruvate + L-alanine zwitterion in the intracellular. L-tyrosine:pyruvate aminotransferase (EC 2.6.1.58), encoded by Deipr_1702 or Deipr_1725.
- 4-oxobutanoate + pyruvate <=> 4-hydroxy-2-ketopimelate in the intracellular. 4-hydroxy-2-oxo-heptandioate succinate semialdehyde-lyase (pyruvate-forming) (EC 4.1.2.-, 4.1.2.n4), encoded by Deipr_2140.
- 2-oxohept-3-enedioate + H2O <=> 4-hydroxy-2-ketopimelate in the intracellular. R04895 (EC 4.2.1.-), encoded by Deipr_2138.
- H2O + 2-Oxohept-3-enedioate <=> 4-hydroxy-2-ketopimelate in the intracellular. R04131 (EC 4.2.1.-), encoded by Deipr_2138.
- (3E)-5-oxopent-3-ene-1,2,5-tricarboxylate <=> 5-Carboxy-2-oxohept-3-enedioate in the intracellular. 5-Carboxymethyl-2-hydroxymuconate delta2,delta4-2-oxo,delta3-isomerase (EC 5.3.3.10), encoded by Deipr_2616.
- H(+) + 5-Carboxy-2-oxohept-3-enedioate <=> CO(2) + 2-oxohept-3-enedioate in the intracellular. 5-oxopent-3-ene-1,2,5-tricarboxylate carboxy-lyase (EC 4.1.1.68), encoded by Deipr_2617.
- 2-oxohept-3-enedioate <=> 2-Oxohept-3-enedioate in the intracellular. R04134 (EC 5.3.3.-), encoded by Deipr_2617.

Genes: Deipr_2256, MetaCyc_GCFA_2313_MONOMER, Deipr_2240, Deipr_2619, Deipr_2616, Deipr_2617, Deipr_2138, Deipr_2140, Deipr_2622, Deipr_1702, Deipr_1725